One subsystem of Path2Models BMID000000142408, a genome-scale metabolic model of Staphylococcus aureus (strain JKD6159): 1 reaction and 6 genes.
The model assigns no subsystems; reactions are grouped by the KEGG pathway of their KEGG reaction, so a group may be only a fragment of its pathway. Arrows are two-way because the pipeline did not curate directions.

1. Acetyl-CoA:carbon-dioxide ligase (ADP-forming), EC 6.4.1.2
   H(+) + malonyl-CoA(5-) + ADP + phosphate <-> acetyl-CoA(4-) + ATP + bicarbonate  (intracellular)
   Genes: SAA6159_01462 or SAA6159_01463 or SAA6159_01539 or SAA6159_01540 or SAA6159_01623 or SAA6159_01624

Genes: SAA6159_01462, SAA6159_01463, SAA6159_01539, SAA6159_01540, SAA6159_01623, SAA6159_01624

Subsystem: Aflatoxin biosynthesis